Organism: Rattus norvegicus
Category: Metabolic

Description
A triglyceride (TG, triacylglycerol, TAG, or triacylglyceride) is an ester derived from glycerol and three fatty acids. Triglycerides are the main constituents of body fat in humans and other animals, as well as vegetable fat. They are also present in the blood to enable the bidirectional transference of adipose fat and blood glucose from the liver, and are a major component of human skin oils (Wikipedia). De novo biosynthesis of triglycerides is also known as the phosphatidic acid pathway, and it is mainly associated with the liver and adipose tissue. All membrane-localized enzymes are coloured dark green in the image. First, dihydroxyacetone phosphate (or glycerone phosphate) from glycolysis is used by the cytosolic enzyme glycerol-3-phosphate dehydrogenase [NAD(+)] to synthesize sn-glycerol 3-phosphate. Second, the mitochondrial outer membrane enzyme glycerol-3-phosphate acyltransferase esterifies an acyl-group to the sn-1 position of sn-glycerol 3-phosphate to form 1-acyl-sn-glycerol 3-phosphate (lysophosphatidic acid or LPA). The next three steps are localized to the endoplasmic reticulum membrane. The enzyme 1-acyl-sn-glycerol-3-phosphate acyltransferase converts LPA into phosphatidic acid (1,2-diacyl-sn-glycerol 3-phosphate) by esterifying an acyl-group to the sn-2 position of the glycerol backbone. Next, magnesium-dependent phosphatidate phosphatase catalyzes the conversion of phosphatidic acid into diacylglycerol. Last, the enzyme diacylglycerol O-acyltransferase synthesizes triacylglycerol from diacylglycerol and a fatty acyl-CoA.

Reactions
1. NADH + Dihydroxyacetone phosphate + Hydrogen Ion => NAD + Glycerol 3-phosphate; catalysed by Glycerol-3-phosphate dehydrogenase [NAD(+)], cytoplasmic (Gpd1l)
2. Docosadienoyl-CoA + Glycerol 3-phosphate => Coenzyme A + LPA(22:2(13Z,16Z)/0:0); catalysed by Glycerol-3-phosphate acyltransferase 2, mitochondrial (Gpat2)
3. Transport: LPA(22:2(13Z,16Z)/0:0) [Mitochondrial Outer Membrane] => LPA(22:2(13Z,16Z)/0:0) [Endoplasmic Reticulum Membrane]
4. Docosahexaenoyl-CoA + LPA(22:2(13Z,16Z)/0:0) => Coenzyme A + PA(22:2(13Z,16Z)/22:6(4Z,7Z,10Z,13Z,16Z,19Z)); catalysed by 1-acylglycerol-3-phosphate O-acyltransferase 1
5. Water + PA(22:2(13Z,16Z)/22:6(4Z,7Z,10Z,13Z,16Z,19Z)) => Phosphate + DG(22:2(13Z,16Z)/22:6(4Z,7Z,10Z,13Z,16Z,19Z)/0:0); catalysed by Lipin 2
6. Tetracosanoyl-CoA + DG(22:2(13Z,16Z)/22:6(4Z,7Z,10Z,13Z,16Z,19Z)/0:0) => Coenzyme A + TG(22:2(13Z,16Z)/22:6(4Z,7Z,10Z,13Z,16Z,19Z)/24:0); catalysed by Diacylglycerol O-acyltransferase (Dgat1)

Linked pathways
Glycolysis via Dihydroxyacetone phosphate

Proteins
Glycerol-3-phosphate dehydrogenase [NAD(+)] (Gpd1l, D3ZAP9); Glycerol-3-phosphate acyltransferase 2, mitochondrial (Gpat2, D3ZI76); 1-acylglycerol-3-phosphate O-acyltransferase 1; Lipin 2; Diacylglycerol O-acyltransferase 1 (Dgat1, Q9ERM3)

Metabolites
Coenzyme A; DG(22:2(13Z,16Z)/22:6(4Z,7Z,10Z,13Z,16Z,19Z)/0:0); Dihydroxyacetone phosphate; Docosadienoyl-CoA; Docosahexaenoyl-CoA; Glycerol 3-phosphate; Hydrogen Ion; LPA(22:2(13Z,16Z)/0:0); NAD; NADH; PA(22:2(13Z,16Z)/22:6(4Z,7Z,10Z,13Z,16Z,19Z)); Phosphate; TG(22:2(13Z,16Z)/22:6(4Z,7Z,10Z,13Z,16Z,19Z)/24:0); Tetracosanoyl-CoA; Water

Pathway: De Novo Triacylglycerol Biosynthesis TG(22:2(13Z,16Z)/22:6(4Z,7Z,10Z,13Z,16Z,19Z)/24:0) (SMP0092364, PW093385)